Valine, leucine and isoleucine degradation in an organism or community that the file does not name
Subsystem of JCP8151B.KEGGprot (emmamglass/reconstructor), a genome-scale metabolic model of an organism or community that the file does not name. It holds 4 reactions and 2 genes.
The model file names no subsystems; reactions are grouped by the subsystem or pathway that their identifiers have in BiGG, VMH, KEGG or MetaCyc, so a group may be only a fragment of its pathway.
The model names genes by KEGG entries, such as gvg:HMPREF0421_21230. These are probably homologs, not this organism's own genes.

1. Propionyl-Coa Carboxylase (rxn20619_c), EC 6.4.1.3
   Propionyl-CoA + ATP + H2CO3 → D-methylmalonyl-CoA + ADP + Phosphate + H+  (cytosol)
   Genes: gvg:HMPREF0421_21230

2. Valine Transaminase (rxn38055_c), EC 2.6.1.42, 2.6.1.6
   2-Oxoglutarate + L-Valine ⇌ L-Glutamate + 3-Methyl-2-oxobutanoate  (cytosol)
   Genes: gva:HMPREF0424_0858

3. Isoleucine Transaminase (rxn38053_c), EC 2.6.1.42
   2-Oxoglutarate + L-Isoleucine ⇌ 3MOP + L-Glutamate  (cytosol)
   Genes: gva:HMPREF0424_0858

4. BRANCHED-CHAINAMINOTRANSFERLEU-RXN (rxn38054_c), EC 2.6.1.42, 2.6.1.6, 2.6.1.67
   2-Oxoglutarate + L-Leucine ⇌ 4MOP + L-Glutamate  (cytosol)
   Genes: gva:HMPREF0424_0858